Cardiolipin Biosynthesis CL(18:4(6Z,9Z,12Z,15Z)/18:2(9Z,12Z)/16:1(9Z)/18:0) (SMP0219857)

Organism: Homo sapiens
Category: Metabolite Pathway / Metabolic

Description
Cardiolipin (CL) is an important component of the inner mitochondrial membrane where it constitutes about 20% of the total lipid composition. It is essential for the optimal function of numerous enzymes that are involved in mitochondrial energy metabolism (Wikipedia). Cardiolipin biosynthesis occurs mainly in the mitochondria, but there also exists an alternative synthesis route for CDP-diacylglycerol that takes place in the endoplasmic reticulum. This second route may supplement this pathway. All membrane-localized enzymes are coloured dark green in the image. First, dihydroxyacetone phosphate (or glycerone phosphate) from glycolysis is used by the cytosolic enzyme glycerol-3-phosphate dehydrogenase [NAD(+)] to synthesize sn-glycerol 3-phosphate. Second, the mitochondrial outer membrane enzyme glycerol-3-phosphate acyltransferase esterifies an acyl-group to the sn-1 position of sn-glycerol 3-phosphate to form 1-acyl-sn-glycerol 3-phosphate (lysophosphatidic acid or LPA). Third, the enzyme 1-acyl-sn-glycerol-3-phosphate acyltransferase converts LPA into phosphatidic acid (PA or 1,2-diacyl-sn-glycerol 3-phosphate) by esterifying an acyl-group to the sn-2 position of the glycerol backbone. PA is then transferred to the inner mitochondrial membrane to continue cardiolipin synthesis. Fourth, magnesium-dependent phosphatidate cytidylyltransferase catalyzes the conversion of PA into CDP-diacylglycerol. Fifth, CDP-diacylglycerol--glycerol-3-phosphate 3-phosphatidyltransferase synthesizes phosphatidylglycerophosphate (PGP). Sixth, phosphatidylglycerophosphatase and protein-tyrosine phosphatase dephosphorylates PGP to form phosphatidylglycerol (PG). Last, cardiolipin synthase catalyzes the synthesis of cardiolipin by transferring a phosphatidyl group from a second CDP-diacylglycerol to PG. It requires a divalent metal cation cofactor.

Proteins
Glycerol-3-phosphate dehydrogenase [NAD(+)], cytoplasmic (GPD1, P21695); 1-Acyl-sn-glycerol-3-phosphate acyltransferase epsilon (AGPAT5, Q9NUQ2); Phosphatidate cytidylyltransferase 2 (CDS2, O95674); CDP-diacylglycerol--glycerol-3-phosphate 3-phosphatidyltransferase, mitochondrial (PGS1, Q32NB8); Phosphatidylglycerophosphatase and protein-tyrosine phosphatase 1 (PTPMT1, Q8WUK0); Cardiolipin synthase (CRLS1, Q9UJA2); Glycerol-3-phosphate acyltransferase

Genes in the diagram
GPAM

Metabolites
CDP-DG(16:1(9Z)/18:0); Coenzyme A; Cytidine monophosphate; Cytidine triphosphate; Dihydroxyacetone phosphate; Glycerol 3-phosphate; Hydrogen Ion; Linoleoyl-CoA; LysoPA(18:4(6Z,9Z,12Z,15Z)/0:0); NAD; NADH; PA(18:4(6Z,9Z,12Z,15Z)/18:2(9Z,12Z)); PG(16:0/16:0); Phosphate; Pyrophosphate; Stearidonoyl-CoA; Water

Reactions among these elements
1. Dihydroxyacetone phosphate + NADH => Glycerol 3-phosphate + NAD; enzyme: Glycerol-3-phosphate dehydrogenase [NAD(+)], cytoplasmic (GPD1)
2. Stearidonoyl-CoA + Glycerol 3-phosphate => Coenzyme A + LysoPA(18:4(6Z,9Z,12Z,15Z)/0:0); enzyme: Glycerol-3-phosphate acyltransferase (GPAM)

References
PMID 16678169, PMID 21173190, PMID 22409430, PMID 18238778, PMID 16460752, PMID 24549054, PMID 7772607, PMID 14702039, PMID 17974005